One subsystem of AGORA2 Staphylococcus epidermidis VCU126, a genome-scale metabolic model of Staphylococcus epidermidis VCU126, version 2.01: 170 reactions and 132 genes (part 1 of 2).

1. 2-Oxobutanoate transport via proton symport, reversible
   2-Oxobutanoate [extracellular space] + H+ [extracellular space] <-> 2-Oxobutanoate [cytosol] + H+ [cytosol]

2. N-Acetyl-D-glucosamine transport via PEP:Pyr PTS, EC 2.7.1.69
   N-acetyl-D-glucosamine [extracellular space] + Phosphoenolpyruvate [cytosol] -> N-acetyl-D-glucosamine 6-phosphate(2-) [cytosol] + Pyruvate [cytosol]
   Genes: SEVCU126_RS03435 and unknown gene and SEVCU126_RS03435 and SEVCU126_RS02320
   MetaNetX MNXR81468

3. R acetoin diffusion
   (R)-Acetoin [extracellular space] <-> (R)-Acetoin [cytosol]

4. acetate transporter
   Acetate [extracellular space] <-> Acetate [cytosol]

5. Adenosine Transport Cnt3
   Adenosine [extracellular space] + H+ [extracellular space] <-> Adenosine [cytosol] + H+ [cytosol]
   Genes: SEVCU126_RS07605
   MetaNetX MNXR491

6. Adenosylcobalamin transport via ABC system
   Adenosylcobalamin [extracellular space] + ATP [cytosol] + H2O [cytosol] -> Adenosylcobalamin [cytosol] + ADP [cytosol] + H+ [cytosol] + phosphate [cytosol]
   Genes: 904342.3.13_55.peg or 904342.3.1593_55.peg
   MetaNetX MNXR79875

7. 2-oxoglutarate reversible transport via symport
   2-Oxoglutarate [extracellular space] + H+ [extracellular space] <-> 2-Oxoglutarate [cytosol] + H+ [cytosol]
   Genes: SEVCU126_RS10815
   MetaNetX MNXR599

8. L-alanyl-L-aspartate transport via ABC system
   L-alanyl-L-aspartate [extracellular space] + ATP [cytosol] + H2O [cytosol] -> ADP [cytosol] + L-alanyl-L-aspartate [cytosol] + H+ [cytosol] + phosphate [cytosol]
   Genes: SEVCU126_RS02770 or SEVCU126_RS02780 or SEVCU126_RS02775 or SEVCU126_RS10600 or SEVCU126_RS02765
   MetaNetX MNXR66728

9. L-alanyl-L-glutamine transport via ABC system
   L-alanyl-L-glutamine [extracellular space] + ATP [cytosol] + H2O [cytosol] -> ADP [cytosol] + L-alanyl-L-glutamine [cytosol] + H+ [cytosol] + phosphate [cytosol]
   Genes: SEVCU126_RS02770 or SEVCU126_RS02780 or SEVCU126_RS02775 or SEVCU126_RS10600 or SEVCU126_RS02765
   MetaNetX MNXR66733

10. L-alanyl-L-glutamate transport via ABC system
   L-alanyl-L-glutamate [extracellular space] + ATP [cytosol] + H2O [cytosol] -> ADP [cytosol] + L-alanyl-L-glutamate [cytosol] + H+ [cytosol] + phosphate [cytosol]
   Genes: SEVCU126_RS02770 or SEVCU126_RS02780 or SEVCU126_RS02775 or SEVCU126_RS10600 or SEVCU126_RS02765
   MetaNetX MNXR27782

11. L-alanylglycine transport via ABC system
   L-alanylglycine [extracellular space] + ATP [cytosol] + H2O [cytosol] -> ADP [cytosol] + L-alanylglycine [cytosol] + H+ [cytosol] + phosphate [cytosol]
   Genes: SEVCU126_RS02770 or SEVCU126_RS02780 or SEVCU126_RS02775 or SEVCU126_RS10600 or SEVCU126_RS02765
   MetaNetX MNXR66734

12. L-alanyl-L-histidine transport via ABC system
   L-alanyl-L-histidine [extracellular space] + ATP [cytosol] + H2O [cytosol] -> ADP [cytosol] + L-alanyl-L-histidine [cytosol] + H+ [cytosol] + phosphate [cytosol]
   Genes: SEVCU126_RS02770 or SEVCU126_RS02780 or SEVCU126_RS02775 or SEVCU126_RS10600 or SEVCU126_RS02765
   MetaNetX MNXR66735

13. L-alanyl-L-leucine transport via ABC system
   L-alanyl-L-leucine [extracellular space] + ATP [cytosol] + H2O [cytosol] -> ADP [cytosol] + L-alanyl-L-leucine [cytosol] + H+ [cytosol] + phosphate [cytosol]
   Genes: SEVCU126_RS02770 or SEVCU126_RS02780 or SEVCU126_RS02775 or SEVCU126_RS10600 or SEVCU126_RS02765
   MetaNetX MNXR66736

14. Transport of Alanine via Pat4
   L-alanine [extracellular space] <-> L-alanine [cytosol]
   Genes: 904342.3.30.peg or 904342.3.532.peg or 904342.3.1351.peg

15. L-alanyl-L-threonine transport via ABC system
   L-alanyl-L-threonine [extracellular space] + ATP [cytosol] + H2O [cytosol] -> ADP [cytosol] + L-alanyl-L-threonine [cytosol] + H+ [cytosol] + phosphate [cytosol]
   Genes: SEVCU126_RS02770 or SEVCU126_RS02780 or SEVCU126_RS02775 or SEVCU126_RS10600 or SEVCU126_RS02765
   MetaNetX MNXR79909

16. L-alanine transport in via proton symport
   L-alanine [extracellular space] + H+ [extracellular space] -> L-alanine [cytosol] + H+ [cytosol]
   Genes: SEVCU126_RS07945

17. arbutin transport via PEP:Pyr PTS
   Arbutin [extracellular space] + Phosphoenolpyruvate [cytosol] -> Arbutin 6-phosphate [cytosol] + Pyruvate [cytosol]
   Genes: unknown genes and SEVCU126_RS02320 and unknown genes
   MetaNetX MNXR27756

18. arsenobetaine transport in via ABC system
   Arsenobetaine [extracellular space] + ATP [cytosol] + H2O [cytosol] -> ADP [cytosol] + Arsenobetaine [cytosol] + H+ [cytosol] + phosphate [cytosol]
   Genes: unknown gene and SEVCU126_RS11025 and unknown gene
   MetaNetX MNXR79898

19. arsenobetaine transport in via proton symport
   Arsenobetaine [extracellular space] + H+ [extracellular space] <-> Arsenobetaine [cytosol] + H+ [cytosol]
   Genes: SEVCU126_RS04135 or SEVCU126_RS08005
   MetaNetX MNXR79899

20. arsenite transport via diffusion
   arsenite [extracellular space] <-> arsenite [cytosol]
   Genes: WP_002445751.1 or (SEVCU126_RS00295 or SEVCU126_RS07850)
   MetaNetX MNXR854

21. Arsenate transport via permease
   arsenate [extracellular space] <-> arsenate [cytosol]
   Genes: WP_002445751.1 or (SEVCU126_RS00295 or SEVCU126_RS07850)
   MetaNetX MNXR66725

22. L-aspartate reversible transport via proton symport
   L-aspartate [extracellular space] + H+ [extracellular space] <-> L-aspartate [cytosol] + H+ [cytosol]
   Genes: SEVCU126_RS09060
   MetaNetX MNXR873

23. Biotin transport via ABC system
   ATP [cytosol] + Biotin [extracellular space] + H2O [cytosol] -> ADP [cytosol] + Biotin [cytosol] + H+ [cytosol] + phosphate [cytosol]
   Genes: 904342.3.511_16.peg
   MetaNetX MNXR27598

24. Benzamide transport via proton symport
   Benzamide [extracellular space] + H+ [extracellular space] <-> Benzamide [cytosol] + H+ [cytosol]

25. beta-glucuronidase reaction product export Benzoate
   benzoate [cytosol] -> benzoate [extracellular space]

26. Calcium transport via proton antiport, irreversible
   calcium(2+) [extracellular space] + H+ [cytosol] -> calcium(2+) [cytosol] + H+ [extracellular space]
   MetaNetX MNXR1036

27. cadmium transport out via ABC system, EC 3.6.3.3, 3.6.3.46
   ATP [cytosol] + Cadmium [cytosol] + H2O [cytosol] -> ADP [cytosol] + Cadmium [extracellular space] + H+ [cytosol] + phosphate [cytosol]
   Genes: SEVCU126_RS00260
   MetaNetX MNXR19981

28. L-cysteinylglycine transport via ABC system
   ATP [cytosol] + L-cysteinylglycine [extracellular space] + H2O [cytosol] -> ADP [cytosol] + L-cysteinylglycine [cytosol] + H+ [cytosol] + phosphate [cytosol]
   Genes: SEVCU126_RS02770 or SEVCU126_RS02780 or SEVCU126_RS02775 or SEVCU126_RS10600 or SEVCU126_RS02765
   MetaNetX MNXR1130

29. choline transport via ABC system
   ATP [cytosol] + Choline [extracellular space] + H2O [cytosol] -> ADP [cytosol] + Choline [cytosol] + H+ [cytosol] + phosphate [cytosol]
   Genes: ((SEVCU126_RS04525 or SEVCU126_RS10675) and (SEVCU126_RS10680 or SEVCU126_RS04520) and (SEVCU126_RS10685 or SEVCU126_RS04515) and (SEVCU126_RS04530 or SEVCU126_RS10670)) or SEVCU126_RS11020
   MetaNetX MNXR1145

30. choline transport via proton symport, reversible
   Choline [extracellular space] + H+ [extracellular space] <-> Choline [cytosol] + H+ [cytosol]
   Genes: SEVCU126_RS08355
   MetaNetX MNXR1146

31. Choline ABC transport
   ATP [cytosol] + Choline sulfate [extracellular space] + H2O [cytosol] -> ADP [cytosol] + Choline sulfate [cytosol] + H+ [cytosol] + phosphate [cytosol]
   Genes: (SEVCU126_RS10670 or SEVCU126_RS04530) and (SEVCU126_RS04515 or SEVCU126_RS10685) and (SEVCU126_RS10680 or SEVCU126_RS04520) and (SEVCU126_RS04525 or SEVCU126_RS10675)
   MetaNetX MNXR1157

32. CO2 Transporter via Diffusion
   CO2 [extracellular space] <-> CO2 [cytosol]
   MetaNetX MNXR96810

33. cobalt transport in/out via permease (no H+)
   Co2+ [cytosol] <-> Co2+ [extracellular space]
   Genes: SEVCU126_RS09030 or SEVCU126_RS08890
   MetaNetX MNXR82021

34. L-carnitine transport via ABC system
   ATP [cytosol] + L-Carnitine [extracellular space] + H2O [cytosol] -> ADP [cytosol] + L-Carnitine [cytosol] + H+ [cytosol] + phosphate [cytosol]
   Genes: (SEVCU126_RS04525 or SEVCU126_RS10675) and (SEVCU126_RS10680 or SEVCU126_RS04520) and (SEVCU126_RS04530 or SEVCU126_RS10670) and (SEVCU126_RS10685 or SEVCU126_RS04515)
   MetaNetX MNXR93923

35. Crotono-betaine ABC transport
   ATP [cytosol] + crotonobetaine [extracellular space] + H2O [cytosol] -> ADP [cytosol] + crotonobetaine [cytosol] + H+ [cytosol] + phosphate [cytosol]
   Genes: unknown gene and SEVCU126_RS11025 and unknown gene
   MetaNetX MNXR1315

36. L-cysteine reversible transport via proton symport
   L-cysteine [extracellular space] + H+ [extracellular space] <-> L-cysteine [cytosol] + H+ [cytosol]

37. Cytidine Transport in via Proton Symport, Reversible
   Cytidine [extracellular space] + H+ [extracellular space] <-> Cytidine [cytosol] + H+ [cytosol]
   Genes: SEVCU126_RS07605
   MetaNetX MNXR1379

38. diacetyl transport out via proton antiport
   Diacetyl [cytosol] + H+ [extracellular space] -> Diacetyl [extracellular space] + H+ [cytosol]

39. deoxyadenosine transport in via proton symport reversible
   2-deoxyadenosine [extracellular space] + H+ [extracellular space] <-> 2-deoxyadenosine [cytosol] + H+ [cytosol]
   Genes: unknown gene and SEVCU126_RS07605
   MetaNetX MNXR1406

40. D-Alanine Transport via Proton Symport
   D-alanine [extracellular space] + H+ [extracellular space] <-> D-alanine [cytosol] + H+ [cytosol]
   Genes: (EQW00_RS02040 or SEVCU126_RS04465 or SEVCU126_RS08525 or SEVCU126_RS11115) or SEVCU126_RS07945 or (unknown gene and (EQW00_RS02040 or SEVCU126_RS04465 or SEVCU126_RS11115 or SEVCU126_RS08525))
   MetaNetX MNXR97135

41. deoxycytidine transport in via proton symport reversible
   Deoxycytidine [extracellular space] + H+ [extracellular space] <-> Deoxycytidine [cytosol] + H+ [cytosol]
   Genes: SEVCU126_RS07605
   MetaNetX MNXR1480

42. Gemcitabine (2,2-difluorodeoxycytidine) Purine nucleoside ABC transporter
   ATP [cytosol] + Gemcitabine [extracellular space] + H2O [cytosol] -> ADP [cytosol] + Gemcitabine [cytosol] + H+ [cytosol] + phosphate [cytosol]

43. 2,2-Difluorodeoxyuridine export
   2,2-Difluorodeoxyuridine [cytosol] -> 2,2-Difluorodeoxyuridine [extracellular space]

44. deoxyguanosine transport in via proton symport
   Deoxyguanosine [extracellular space] + H+ [extracellular space] -> Deoxyguanosine [cytosol] + H+ [cytosol]
   Genes: SEVCU126_RS07605
   MetaNetX MNXR1529

45. deoxyinosine transport in via proton symport
   Deoxyinosine [extracellular space] + H+ [extracellular space] -> Deoxyinosine [cytosol] + H+ [cytosol]
   Genes: SEVCU126_RS07605
   MetaNetX MNXR1603

46. Deoxyribose transport via ABC system
   ATP [cytosol] + 2-deoxy-D-ribose [extracellular space] + H2O [cytosol] -> ADP [cytosol] + 2-deoxy-D-ribose [cytosol] + H+ [cytosol] + phosphate [cytosol]
   Genes: unknown genes and SEVCU126_RS01920
   MetaNetX MNXR53371

47. d_Serine transport via proton symport
   H+ [extracellular space] + D-serine [extracellular space] <-> H+ [cytosol] + D-serine [cytosol]
   Genes: EQW00_RS02040 or SEVCU126_RS11115 or SEVCU126_RS08525 or SEVCU126_RS04465
   MetaNetX MNXR1803

48. deoxyuridine transport in via proton symport
   Deoxyuridine [extracellular space] + H+ [extracellular space] -> Deoxyuridine [cytosol] + H+ [cytosol]
   Genes: SEVCU126_RS07605
   MetaNetX MNXR1815

49. D-Lactate Transport via Proton Symport
   H+ [extracellular space] + D-lactate [extracellular space] <-> H+ [cytosol] + D-lactate [cytosol]
   MetaNetX MNXR97838

50. Fucose 1-phosphate transport via phosphate antiport
   L-Fucose 1-phosphate [extracellular space] + 2 phosphate [cytosol] <-> L-Fucose 1-phosphate [cytosol] + 2 phosphate [extracellular space]
   Genes: SEVCU126_RS00405
   MetaNetX MNXR2335

51. iron (II) transport via ABC system
   ATP [cytosol] + Fe2+ [extracellular space] + H2O [cytosol] -> ADP [cytosol] + Fe2+ [cytosol] + H+ [cytosol] + phosphate [cytosol]
   Genes: SEVCU126_RS10545 or (SEVCU126_RS01795 or feoB)
   MetaNetX MNXR2211

52. iron (III) transport via ABC system, EC 3.6.3.30
   ATP [cytosol] + Fe3+ [extracellular space] + H2O [cytosol] -> ADP [cytosol] + Fe3+ [cytosol] + H+ [cytosol] + phosphate [cytosol]
   MetaNetX MNXR2227

53. Ferrichrome transport via ABC module
   ATP [cytosol] + Ferrichrome [extracellular space] + H2O [cytosol] -> ADP [cytosol] + Ferrichrome [cytosol] + H+ [cytosol] + phosphate [cytosol]
   Genes: (SEVCU126_RS10950 and SEVCU126_RS10955 and (SEVCU126_RS10960 or SEVCU126_RS10965)) or (SEVCU126_RS11215 and SEVCU126_RS11210) or SEVCU126_RS11205
   MetaNetX MNXR2233

54. iron (III) dicitrate transport via ABC system
   ATP [cytosol] + 2 Citrate [extracellular space] + Fe3+ [extracellular space] + H2O [cytosol] -> ADP [cytosol] + 2 Citrate [cytosol] + Fe3+ [cytosol] + H+ [cytosol] + phosphate [cytosol]
   Genes: SEVCU126_RS03260
   MetaNetX MNXR2236

55. formate transport in via proton symport
   Formate [extracellular space] + H+ [extracellular space] <-> Formate [cytosol] + H+ [cytosol]
   Genes: SEVCU126_RS04375
   MetaNetX MNXR2278

56. D-fructose transport via PEP:Pyr PTS
   D-Fructose [extracellular space] + Phosphoenolpyruvate [cytosol] -> D-Fructose 1-phosphate [cytosol] + Pyruvate [cytosol]
   Genes: SEVCU126_RS02320 and SEVCU126_RS02855 and unknown gene and SEVCU126_RS02855 and SEVCU126_RS02855
   MetaNetX MNXR82881

57. Glucose-6-phosphate transport via phosphate antiport
   D-Glucose 6-phosphate [extracellular space] + 2 phosphate [cytosol] -> D-Glucose 6-phosphate [cytosol] + 2 phosphate [extracellular space]
   Genes: SEVCU126_RS00405
   MetaNetX MNXR69086

58. Galactitol transport via PEP:Pyr PTS
   galactitol [extracellular space] + Phosphoenolpyruvate [cytosol] -> Galactitol 1-phosphate [cytosol] + Pyruvate [cytosol]
   Genes: SEVCU126_RS02320 and unknown genes
   MetaNetX MNXR2532

59. D-glucosamine transport via PEP:Pyr PTS
   D-Glucosamine [extracellular space] + Phosphoenolpyruvate [cytosol] -> D-Glucosamine 6-phosphate [cytosol] + Pyruvate [cytosol]
   Genes: SEVCU126_RS02320 and unknown gene
   MetaNetX MNXR2545

60. gbbtn[c] ABC transport
   ATP [cytosol] + gamma-butyrobetaine [extracellular space] + H2O [cytosol] -> ADP [cytosol] + gamma-butyrobetaine [cytosol] + H+ [cytosol] + phosphate [cytosol]
   Genes: unknown genes and SEVCU126_RS11025
   MetaNetX MNXR93926

61. Glycoaldehydye reversible transport
   glycolaldehyde [extracellular space] <-> glycolaldehyde [cytosol]
   MetaNetX MNXR2566

62. D-gluconate transport via proton symport, reversible
   D-gluconate [extracellular space] + H+ [extracellular space] <-> D-gluconate [cytosol] + H+ [cytosol]
   Genes: SEVCU126_RS02105
   MetaNetX MNXR2667

63. D-glucose transport via ABC system, EC 3.6.3.17
   ATP [cytosol] + D-glucose [extracellular space] + H2O [cytosol] -> ADP [cytosol] + D-glucose [cytosol] + H+ [cytosol] + phosphate [cytosol]
   MetaNetX MNXR93922

64. D-glucose transport via PEP:Pyr PTS
   D-glucose [extracellular space] + Phosphoenolpyruvate [cytosol] -> D-Glucose 6-phosphate [cytosol] + Pyruvate [cytosol]
   Genes: ((SEVCU126_RS01855 or SEVCU126_RS08060) and SEVCU126_RS01855 and SEVCU126_RS01855) or ((SEVCU126_RS08060 or SEVCU126_RS01855) and unknown gene and SEVCU126_RS01855 and SEVCU126_RS01855 and SEVCU126_RS02320)
   MetaNetX MNXR93928

65. L-glutamine transport via ABC system, EC 3.6.3.21
   ATP [cytosol] + L-glutamine [extracellular space] + H2O [cytosol] -> ADP [cytosol] + L-glutamine [cytosol] + H+ [cytosol] + phosphate [cytosol]
   Genes: 904342.3.284_24.peg
   MetaNetX MNXR2704

66. L-glutamate transport via ABC system, EC 3.6.3.21
   ATP [cytosol] + L-glutamate [extracellular space] + H2O [cytosol] -> ADP [cytosol] + L-glutamate [cytosol] + H+ [cytosol] + phosphate [cytosol]
   Genes: SEVCU126_RS09830
   MetaNetX MNXR39726

67. L-glutamate transport via proton symport, reversible
   L-glutamate [extracellular space] + H+ [extracellular space] <-> L-glutamate [cytosol] + H+ [cytosol]
   Genes: SEVCU126_RS09060
   MetaNetX MNXR31615

68. Glycyl-L-asparagine transport via ABC system
   ATP [cytosol] + Glycyl-L-asparagine [extracellular space] + H2O [cytosol] -> ADP [cytosol] + Glycyl-L-asparagine [cytosol] + H+ [cytosol] + phosphate [cytosol]
   Genes: SEVCU126_RS02770 or SEVCU126_RS02780 or SEVCU126_RS02775 or SEVCU126_RS10600 or SEVCU126_RS02765
   MetaNetX MNXR66738

69. Glycyl-L-aspartate transport via ABC system
   ATP [cytosol] + Glycyl-L-aspartate [extracellular space] + H2O [cytosol] -> ADP [cytosol] + Glycyl-L-aspartate [cytosol] + H+ [cytosol] + phosphate [cytosol]
   Genes: SEVCU126_RS02770 or SEVCU126_RS02780 or SEVCU126_RS02775 or SEVCU126_RS10600 or SEVCU126_RS02765
   MetaNetX MNXR66732

70. Glycine betaine transport via ABC system
   ATP [cytosol] + glycine betaine [extracellular space] + H2O [cytosol] -> ADP [cytosol] + glycine betaine [cytosol] + H+ [cytosol] + phosphate [cytosol]
   Genes: (unknown gene and SEVCU126_RS11025 and unknown gene) or SEVCU126_RS11025
   MetaNetX MNXR2744

71. Glycine betaine transport via proton symport, reversible
   glycine betaine [extracellular space] + H+ [extracellular space] <-> glycine betaine [cytosol] + H+ [cytosol]
   Genes: SEVCU126_RS04135 or SEVCU126_RS08005
   MetaNetX MNXR2745

72. glycerol-3-phosphate transport in via proton symport irreversible
   Glycerol 3-phosphate [extracellular space] + H+ [extracellular space] -> Glycerol 3-phosphate [cytosol] + H+ [cytosol]
   Genes: WP_002456677.1 or SEVCU126_RS02090

73. Gly-Cys ABC transporter
   ATP [cytosol] + Gly-Cys [extracellular space] + H2O [cytosol] -> ADP [cytosol] + Gly-Cys [cytosol] + H+ [cytosol] + phosphate [cytosol]
   Genes: SEVCU126_RS02770 or SEVCU126_RS02780 or SEVCU126_RS02775 or SEVCU126_RS10600 or SEVCU126_RS02765
   MetaNetX MNXR29608

74. Glycerol Transport via Channel
   Glycerol [cytosol] <-> Glycerol [extracellular space]
   Genes: SEVCU126_RS06065
   MetaNetX MNXR100343

75. Glycyl-L-glutamine transport via ABC system
   ATP [cytosol] + Glycyl-L-glutamine [extracellular space] + H2O [cytosol] -> ADP [cytosol] + Glycyl-L-glutamine [cytosol] + H+ [cytosol] + phosphate [cytosol]
   Genes: SEVCU126_RS02770 or SEVCU126_RS02780 or SEVCU126_RS02775 or SEVCU126_RS10600 or SEVCU126_RS02765
   MetaNetX MNXR66739

76. Glycyl-L-glutamate transport via ABC system
   ATP [cytosol] + Glycyl-L-glutamate [extracellular space] + H2O [cytosol] -> ADP [cytosol] + Glycyl-L-glutamate [cytosol] + H+ [cytosol] + phosphate [cytosol]
   Genes: SEVCU126_RS02770 or SEVCU126_RS02780 or SEVCU126_RS02775 or SEVCU126_RS10600 or SEVCU126_RS02765
   MetaNetX MNXR66729

77. Transport of Glycylleucine by the Apical Pept1 Amino Acid Transporters
   Glycylleucine [extracellular space] + H+ [extracellular space] -> Glycylleucine [cytosol] + H+ [cytosol]
   Genes: SEVCU126_RS02770 or SEVCU126_RS02780 or SEVCU126_RS02775 or SEVCU126_RS10600 or SEVCU126_RS02765
   MetaNetX MNXR100350

78. Glycyl-L-methionine transport via ABC system
   ATP [cytosol] + Glycyl-L-methionine [extracellular space] + H2O [cytosol] -> ADP [cytosol] + Glycyl-L-methionine [cytosol] + H+ [cytosol] + phosphate [cytosol]
   Genes: SEVCU126_RS02770 or SEVCU126_RS02780 or SEVCU126_RS02775 or SEVCU126_RS10600 or SEVCU126_RS02765
   MetaNetX MNXR66730

79. Glycyl-L-phenylalanine transport via ABC system
   ATP [cytosol] + Glycylphenylalanine [extracellular space] + H2O [cytosol] -> ADP [cytosol] + Glycylphenylalanine [cytosol] + H+ [cytosol] + phosphate [cytosol]
   Genes: SEVCU126_RS02770 or SEVCU126_RS02780 or SEVCU126_RS02775 or SEVCU126_RS10600 or SEVCU126_RS02765
   MetaNetX MNXR29610

80. Glycyl-L-proline transport via ABC system
   ATP [cytosol] + Glycylproline [extracellular space] + H2O [cytosol] -> ADP [cytosol] + Glycylproline [cytosol] + H+ [cytosol] + phosphate [cytosol]
   Genes: SEVCU126_RS02770 or SEVCU126_RS02780 or SEVCU126_RS02775 or SEVCU126_RS10600 or SEVCU126_RS02765
   MetaNetX MNXR27780

Subsystem: Transport, extracellular